glycyrrhetinate biosynthesis in an organism or community that the file does not name
Subsystem of metacyc_16_0_correct_with_REVERSE (sthiele/pyasp), a genome-scale metabolic model of an organism or community that the file does not name. It holds 3 reactions.
The model file names no subsystems; reactions are grouped by the subsystem or pathway that their identifiers have in BiGG, VMH, KEGG or MetaCyc, so a group may be only a fragment of its pathway.

1. beta-amyrin monooxygenase (RXN-12681)
   beta-amyrin: C30H50O + oxygen: O2 + NADPH: C21H26N7O17P3 + H+: H → 11alpha-hydroxy-beta-amyrin: C30H50O2 + H2O: H2O + NADP+: C21H25N7O17P3  (CCO-CYTOSOL)

2. 11alpha-hydroxy-beta-amyrin dehydrogenase (RXN-12682)
   11alpha-hydroxy-beta-amyrin: C30H50O2 + oxygen: O2 + NADPH: C21H26N7O17P3 + H+: H → 11-oxo-beta-amyrin: C30H48O2 + 2 H2O: H2O + NADP+: C21H25N7O17P3  (CCO-CYTOSOL)

3. 30-hydroxy-beta-amyrin 11-hydroxylase (RXN-12683)
   30-hydroxy-beta-amyrin: C30H50O2 + oxygen: O2 + NADPH: C21H26N7O17P3 + H+: H ⇌ 11alpha,30-dihydroxy-beta-amyrin: C30H50O3 + H2O: H2O + NADP+: C21H25N7O17P3  (CCO-CYTOSOL)